SRR9220700.asm1 (Gibbons-Lab/2021_microbiome_course_data): Exchange and demand reactions
Organism: an organism or community that the file does not name
244 reactions.

Boundary reactions, cytosol, leaves the system: Lipoate (protein bound).
Boundary reactions, extracellular space, both ways: (S)-Propane-1,2-diol; 1,4-alpha-D-glucan; 2',3'-Cyclic AMP; 2',3'-Cyclic CMP; 2',3'-Cyclic GMP; 2',3'-Cyclic UMP; 2,5-diketo-D-gluconate; 2-Aminoethylphosphonate; 2 hydroxy 3 methyl butanoate; 2 hydroxy 3 methyl pentanoate; 2 Hydroxymethyl phenol; 2 methylpropanoic acid; 2-Phosphoglycolate; 3 CMP; 3 methylbutanoic acid; 3-Oxoadipate; 3 UMP; 4-Aminobutanoate; 4-Aminobutanal; 4-Amino-5-hydroxymethyl-2-methylpyrimidine; 4-Hydroxy-benzyl alcohol; Trans 4 Hydroxy L proline; 5-Aminopentanoate; 5'-deoxyribose; 5-Methylthio-D-ribose; Alpha L Arabinan; 3 hydroxy cis myristol 7 en; 4-aminobenzoate-glutamate; L Arabinitol; L Arabinitol; Acetate; Acetaldehyde; N-Acetyl-D-glucosamine; N-Acetyl-D-mannosamine; N-Acetylmuramate; N-Acetylneuraminate; R Acetoin; Adenine; Adenosine; Beta-Alanine; Ala L asp L; Ala L glu L; Ala-L-Thr-L; D-Alanine; L-Alanine; Ala-Gln; Ala-His; Ala-Leu; L-alanylglycine; N-Acetyl-D-glucosamine(anhydrous)N-Acetylmuramic acid; D Arabinose; L-Arabinose; Alpha-L-Arabinan (3 subunits); Arbutin; L-Arginine; L-Ascorbate; L-Asparagine; D-Aspartate; L-Aspartate; Biotin; Calcium; Cellulose (n=4 repeating units); Cellobiose; Cys Gly; Choline; Choline sulfate; N,N'-diacetylchitobiose; Citrate; Chloride; CO2; Co2+; Copper; L-Cysteine; Cytidine; Diacetylchitobiose; Deoxyadenosine; Deoxycytidine; Dextrin; Deoxyguanosine; Dihydroxyacetone; 4,5-dihydroxy-2,3-pentanedione; Deoxyinosine; Deoxyribose; Deoxyuridine; Enterochelin; Ethanolamine; Fe2+; Iron (Fe3+); Fe(III)dicitrate; Ferrypyoverdine P putida KT2440 specific; Fe-enterobactin; Folate; Formate; Formamide; D-Fructose; L-Fucose; Fumarate; Sn-Glycero-3-phosphocholine; Sn-Glycero-3-phosphoethanolamine; Glycerophosphoglycerol; Sn-Glycero-3-phospho-1-inositol; Glycerophosphoserine; Beta D-Galactose; D-Galactose; D-Galactarate; Galactitol; D-Galacturonate; D-Glucosamine; D-Glucose; Alpha D-glucose; D Gluconate; D-Glucuronate; L-Glutamine; L-Glutamate; Gly asn L; Gly asp L; Gly-Cys; Glycine; Gly-Gln; Gly glu L; Gly-Leu; Gly-Met; Gly-Phe; Gly pro L C7H12N2O3; Gly-Tyr; D-Glyceraldehyde; Glycine betaine; Glycerol 2-phosphate; Glycerol 3-phosphate; Glycerol; Glycine-glycine-glutamine tripeptide; Guanosine; Oxidized glutathione; Reduced glutathione; Guanine; Hydrogen peroxide; H2O; Hydrogen sulfide; H+; Bicarbonate; Hexanesulfonate; L-Histidine; Hydroquinone; Hypoxanthine; Isobutanol; Isocitrate; Indole 3 acetaldehyde; L-Isoleucine; Indole 3 acetate; Myo-Inositol.
Boundary reactions, extracellular space, both ways: Inosine; Iron bound extracellular staphyloferrin A; Iron bound extracellular staphyloferrin B; Potassium; L-Lactate; Lactose; L-Leucine; Lipoate; L-Lysine; Lysine-glutamine-glycine tripeptide; L-Lyxose; Alpha Methyl D glucoside; L-Malate; Maltose; Maltoheptaose; Maltohexaose; Maltotriose; Maltotetraose; D-Mannose; 2(alpha-D-Mannosyl)-D-glycerate; Beta Methylglucoside; Melibiose; Methanol; Met L ala L C8H16N2O3S; D-Methionine; L-Methionine; L methionine R oxide; L Methionine S oxide; L-methionine-R-sulfoxide; L-Methionine Sulfoxide; Magnesium; Manganese; D-Mannitol; Molybdate; Methanesulfonate; Ammonium; Nitrite; Nitrate; O2; Octadecenoate (n-C18:1); L Ornithine; Ornithine; Oxalate; Phenylacetaldehyde; Phenylethyl alcohol; L-Phenylalanine; Phosphate; Propanoyl phosphate; Diphosphate; L-Proline; Proline-histidine-glutamine tripeptide; Putrescine; Pyoverdine P putida specific; Pyruvate; Raffinose; D-Ribose; Riboflavin C17H20N4O6; L-Rhamnose; Sulfur; Salmochelin-S4; Salmochelin-S4-Fe-III; Salicin; D-Sorbitol; D-Serine; L-Serine; Serine-glutamine-glycine tripeptide; Sulfite; Sulfate; Spermidine; Staphyloferrin A; Staphyloferrin B; Succinate; Sucrose; Taurine; Tetrathionate; Tagatose; Thiamin; L-Threonine; Thymidine; Trehalose; L-Tryptophan; Thiosulfate; L-Tyrosine; Undecaprenyl diphosphate; Undecaprenyl phosphate; Uracil; Urate; Urea; Uridine; L-Valine; Xanthine; D-Xylose; Zinc.